Fatty Acid Degradation in an organism or community that the file does not name
Subsystem of SRR9205537.asm1 (Gibbons-Lab/2021_microbiome_course_data), a genome-scale metabolic model of an organism or community that the file does not name. It holds 5 reactions and 6 genes.
The model file names no subsystems; reactions are grouped by the subsystem or pathway that their identifiers have in BiGG, VMH, KEGG or MetaCyc, so a group may be only a fragment of its pathway.

- Crotonoyl-CoA + H+ + Nicotinamide adenine dinucleotide - reduced => Butanoyl-CoA + Nicotinamide adenine dinucleotide in the cytosol. Acyl-CoA dehydrogenase (butanoyl-CoA) (EC 1.3.1.44, 1.3.1.9, 1.3.99.2), encoded by k141_49_154.
- H+ + Trans-Hex-2-enoyl-CoA + Nicotinamide adenine dinucleotide - reduced <=> Hexanoyl-CoA (n-C6:0CoA) + Nicotinamide adenine dinucleotide in the cytosol. Acyl-CoA dehydrogenase (hexanoyl-CoA) (EC 1.3.1.44), encoded by k141_49_154.
- Nicotinamide adenine dinucleotide + Octanoyl-CoA (n-C8:0CoA) <=> H+ + Nicotinamide adenine dinucleotide - reduced + Trans-Oct-2-enoyl-CoA in the cytosol. Acyl-CoA dehydrogenase (octanoyl-CoA) (EC 1.3.99.3), encoded by k141_49_154.
- ATP + Coenzyme A + Tetradecanoate (n-C14:0) => AMP + Diphosphate + Tetradecanoyl-CoA (n-C14:0CoA) in the cytosol. Fatty acid  CoA ligase  tetradecanoate, encoded by k141_21_32 or k141_32_73 or k141_5_173 or k141_65_74 or k141_8_41.
- Nicotinamide adenine dinucleotide + Tetradecanoyl-CoA (n-C14:0CoA) <=> H+ + Nicotinamide adenine dinucleotide - reduced + Trans-Tetradec-2-enoyl-CoA in the cytosol. Acyl-CoA dehydrogenase (tetradecanoyl-CoA) (EC 1.3.99.3), encoded by k141_49_154.